322505.0 (lanl/friendlyNets): Biotin metabolism
Organism: Sharpea azabuensis
5 reactions and 1 gene.
The model file names no subsystems; reactions are grouped by the subsystem or pathway that their identifiers have in BiGG, VMH, KEGG or MetaCyc, so a group may be only a fragment of its pathway.

1. Biotin:CoA ligase (AMP-forming), EC 6.2.1.11, 6.3.4.10, 6.3.4.11
   BIOT + ATP => PPi + Biotinyl-5-AMP  (cytosol)
   Genes: SFE20640.1

2. Biotinyl-5'-AMP:apo-[carboxylase] ligase (AMP-forming), EC 6.3.4.10, 6.3.4.11, 6.3.4.15
   Biotinyl-5-AMP + Apo-[carboxylase] <=> AMP + H+ + Holo-[carboxylase]  (cytosol)
   Genes: SFE20640.1

3. pimelyl-[acyl-carrier protein] methyl ester hydrolase, EC 3.1.1.85
   O-[S-(6-methoxycarbonylhexanoyl)pantetheine-4'-phosphoryl]-L-serine(1-) residue + H2O => 7-Hydroxy-7-oxoheptanoyl-[acyl-carrier protein] + Methanol  (cytosol)

4. RXN-11484, EC 2.3.1.47
   L-Alanine + H+ + 7-Hydroxy-7-oxoheptanoyl-[acyl-carrier protein] => CO2 + 8-Amino-7-oxononanoate + ACP  (cytosol)

5. S-Adenosyl-L-methionine:8-amino-7-oxononanoate aminotransferase, EC 2.6.1.62
   8-Amino-7-oxononanoate + S-Adenosyl-L-methionine => 7-8-Diaminononanoate + S-Adenosyl-4-methylthio-2-oxobutanoate  (cytosol)